NAD metabolism in Capnocytophaga ochracea F0287
Subsystem of AGORA2 Capnocytophaga ochracea F0287, a genome-scale metabolic model of Capnocytophaga ochracea F0287, version 2.01. It holds 14 reactions and 18 genes.

- ATP + NAD+ => ADP + H+ + NADP+ in the cytosol. NAD Kinase (EC 2.7.1.23), encoded by WP_002674060.1 or HMPREF1977_RS07375.
- dTTP + NAD+ => dTDP + H+ + NADP+ in the cytosol. NAD kinase (dTTP) (EC 2.7.1.23), encoded by WP_002674060.1 or HMPREF1977_RS07375.
- ATP + H+ + NMN => NAD+ + Diphosphate in the cytosol. nicotinamide-nucleotide adenylyltransferase (EC 2.7.7.1, 2.7.7.18), encoded by WP_002671844.1 or HMPREF1977_RS04085.
- ADP + H+ + NMN => ATP + N-Ribosylnicotinamide in the cytosol. NMN phosphatase (EC 3.1.3.2), encoded by HMPREF1977_RS09380 or HMPREF1977_RS10765.
- phosphate + N-Ribosylnicotinamide <=> H+ + Nicotinamide + alpha-D-Ribose 1-phosphate in the cytosol. Purine-Nucleoside Phosphorylase (EC 2.4.2.-, 2.4.2.1), encoded by (HMPREF1977_RS02120 or HMPREF1977_RS02715) or WP_002671979.1.
- H2O + Nicotinamide => Nicotinate + Ammonium in the cytosol. nicotinamidase (EC 3.5.1.19), encoded by HMPREF1977_RS03485.
- H+ + Nicotinate + 5-Phospho-alpha-D-ribose 1-diphosphate => Nicotinate D-ribonucleotide + Diphosphate in the cytosol. NAPRTase (EC 2.4.2.11), encoded by WP_002673512.1 or HMPREF1977_RS06055.
- ATP + H+ + Nicotinate D-ribonucleotide => Deamino-NAD+ + Diphosphate in the cytosol. Nicotinate-Nucleotide Adenylyltransferase (EC 2.7.7.1, 2.7.7.18), encoded by 873517.3.520.peg.
- ATP + Deamino-NAD+ + Ammonium => AMP + H+ + NAD+ + Diphosphate in the cytosol. NAD synthase (nh3) (EC 6.3.1.5, 6.3.5.1), encoded by 873517.3.1546.peg.
- ATP + Deamino-NAD+ + L-glutamine + H2O => AMP + L-glutamate + H+ + NAD+ + Diphosphate in the cytosol. NAD Synthase (Glutamine-Hydrolysing) (EC 6.3.5.1), encoded by HMPREF1977_RS07695 or WP_002675205.1.
- 5,6-Dimethylbenzimidazole + Nicotinate D-ribonucleotide => N1-(5-Phospho-alpha-D-ribosyl)-5,6-dimethylbenzimidazole + H+ + Nicotinate in the cytosol. Nicotinate-nucleotide dimethylbenzimidazole phosphoribosyltransferase (EC 2.4.2.21), no gene assigned.
- H+ + Nicotinate + alpha-D-Ribose 1-phosphate <=> Nicotinate D-ribonucleoside + phosphate in the cytosol. nucleotide phosphatase (EC 2.4.2.1), encoded by (HMPREF1977_RS02120 or HMPREF1977_RS02715) or WP_002671979.1.
- ATP + Nicotinate D-ribonucleoside => ADP + H+ + Nicotinate D-ribonucleotide in the cytosol. Nicotinate D-Ribonucleoside Kinase (EC 2.7.1.173), no gene assigned.
- H2O + Nicotinate D-ribonucleotide => Nicotinate D-ribonucleoside + phosphate in the cytosol. Nicotinate D-Ribonucleotide Phosphohydrolase (EC 3.1.3.-, 3.1.3.5), encoded by HMPREF1977_RS01910 or HMPREF1977_RS01915.

Genes: WP_002674060.1, HMPREF1977_RS07375, 873517.3.1546.peg, HMPREF1977_RS07695, WP_002675205.1, WP_002673512.1, HMPREF1977_RS06055, WP_002671844.1, HMPREF1977_RS04085, HMPREF1977_RS09380, HMPREF1977_RS10765, HMPREF1977_RS03485, 873517.3.520.peg, HMPREF1977_RS02120, HMPREF1977_RS02715, WP_002671979.1, HMPREF1977_RS01910, HMPREF1977_RS01915